# Biosynthesis of secondary metabolites - Pseudomonas aeruginosa PAO1 (part 2 of 3)
KEGG pathway pae01110
Organism: Pseudomonas aeruginosa PAO1 (Prokaryotes > Bacteria > other Gammaproteobacteria > Pseudomonas)
Genes are placed on KEGG's reference pathway by orthology. The organism may not use every step.

## C5 isoprenoid biosynthesis, non-mevalonate pathway (module M00096, partly present)
Step 6: 2-C-Methyl-D-erythritol 2,4-cyclodiphosphate <=> 1-Hydroxy-2-methyl-2-butenyl 4-diphosphate. 2-C-Methyl-D-erythritol 2,4-cyclodiphosphate + 2 Reduced ferredoxin <=> 1-Hydroxy-2-methyl-2-butenyl 4-diphosphate + H2O + 2 Oxidized ferredoxin (R08689, EC 1.17.7.1). Catalysed by (E)-4-hydroxy-3-methylbut-2-enyl-diphosphate synthase: gcpE (PA3803). Alternatively: 1-Hydroxy-2-methyl-2-butenyl 4-diphosphate + H2O + Oxidized flavodoxin <=> 2-C-Methyl-D-erythritol 2,4-cyclodiphosphate + Reduced flavodoxin (R10859, EC 1.17.7.3). Catalysed by (E)-4-hydroxy-3-methylbut-2-enyl-diphosphate synthase: gcpE.
Step 7: 1-Hydroxy-2-methyl-2-butenyl 4-diphosphate <=> Isopentenyl diphosphate. 1-Hydroxy-2-methyl-2-butenyl 4-diphosphate + 2 Reduced ferredoxin + 2 H+ <=> Isopentenyl diphosphate + 2 Oxidized ferredoxin + H2O (R05884, EC 1.17.7.4). Catalysed by 4-hydroxy-3-methylbut-2-en-1-yl diphosphate reductase: lytB (PA4557).
Step 8: Isopentenyl diphosphate <=> Dimethylallyl diphosphate. Reaction R01123. No gene is listed for this step.

## Lysine biosynthesis, DAP aminotransferase pathway, aspartate => lysine (module M00527, partly present)
Step 1: L-Aspartate <=> 4-Phospho-L-aspartate. Reaction R00480 (lysC), as in step 1 of module M00018.
Step 2: 4-Phospho-L-aspartate <=> L-Aspartate 4-semialdehyde. Reaction R02291 (asd), as in step 2 of module M00018.
Step 3: L-Aspartate 4-semialdehyde <=> (2S,4S)-4-Hydroxy-2,3,4,5-tetrahydrodipicolinate. L-Aspartate 4-semialdehyde + Pyruvate <=> (2S,4S)-4-Hydroxy-2,3,4,5-tetrahydrodipicolinate + H2O (R10147, EC 4.3.3.7). Catalysed by 4-hydroxy-tetrahydrodipicolinate synthase: PA0223, dapA (PA1010), PA4188.
Step 4: (2S,4S)-4-Hydroxy-2,3,4,5-tetrahydrodipicolinate <=> 2,3,4,5-Tetrahydrodipicolinate. 2,3,4,5-Tetrahydrodipicolinate + NAD+ + H2O <=> (2S,4S)-4-Hydroxy-2,3,4,5-tetrahydrodipicolinate + NADH + H+ (R04198, EC 1.17.1.8). Catalysed by 4-hydroxy-tetrahydrodipicolinate reductase: dapB (PA4759). Alternatively: 2,3,4,5-Tetrahydrodipicolinate + NADP+ + H2O <=> (2S,4S)-4-Hydroxy-2,3,4,5-tetrahydrodipicolinate + NADPH + H+ (R04199, EC 1.17.1.8). Catalysed by 4-hydroxy-tetrahydrodipicolinate reductase: dapB.
Step 5: 2,3,4,5-Tetrahydrodipicolinate <=> LL-2,6-Diaminoheptanedioate. Reaction R07613. No gene is listed for this step.
Step 6: LL-2,6-Diaminoheptanedioate <=> meso-2,6-Diaminoheptanedioate (R02735, EC 5.1.1.7). Catalysed by diaminopimelate epimerase: dapF (PA5278).
Step 7: meso-2,6-Diaminoheptanedioate <=> L-Lysine. meso-2,6-Diaminoheptanedioate <=> L-Lysine + CO2 (R00451, EC 4.1.1.20). Catalysed by diaminopimelate decarboxylase: lysA (PA5277).

## Shikimate pathway, phosphoenolpyruvate + erythrose-4P => chorismate (module M00022, partly present)
Step 1: Phosphoenolpyruvate + D-Erythrose 4-phosphate <=> 2-Dehydro-3-deoxy-D-arabino-heptonate 7-phosphate. Phosphoenolpyruvate + D-Erythrose 4-phosphate + H2O <=> 2-Dehydro-3-deoxy-D-arabino-heptonate 7-phosphate + Orthophosphate (R01826, EC 2.5.1.54). Catalysed by 3-deoxy-7-phosphoheptulonate synthase: PA1750, phzC2 (PA1901), PA2843, PA2943, phzC1 (PA4212).
Step 2: 2-Dehydro-3-deoxy-D-arabino-heptonate 7-phosphate <=> 3-Dehydroquinate. 2-Dehydro-3-deoxy-D-arabino-heptonate 7-phosphate <=> 3-Dehydroquinate + Orthophosphate (R03083, EC 4.2.3.4). Catalysed by 3-dehydroquinate synthase: aroB (PA5038).
Step 3: 3-Dehydroquinate <=> 3-Dehydroshikimate. 3-Dehydroquinate <=> 3-Dehydroshikimate + H2O (R03084, EC 4.2.1.10). Catalysed by 3-dehydroquinate dehydratase II: aroQ2 (PA0245), aroQ1 (PA4846).
Step 4: 3-Dehydroshikimate <=> Shikimate. Shikimate + NADP+ <=> 3-Dehydroshikimate + NADPH + H+ (R02413, EC 1.1.1.25). Catalysed by shikimate dehydrogenase: aroE (PA0025), PA0244.
Step 5: Shikimate <=> Shikimate 3-phosphate. ATP + Shikimate <=> ADP + Shikimate 3-phosphate (R02412, EC 2.7.1.71). Catalysed by shikimate kinase: aroK (PA5039).
Step 6: Shikimate 3-phosphate <=> 5-O-(1-Carboxyvinyl)-3-phosphoshikimate. Reaction R03460. No gene is listed for this step.
Step 7: 5-O-(1-Carboxyvinyl)-3-phosphoshikimate <=> Chorismate. 5-O-(1-Carboxyvinyl)-3-phosphoshikimate <=> Chorismate + Orthophosphate (R01714, EC 4.2.3.5). Catalysed by chorismate synthase: aroC (PA1681).

## Glyoxylate cycle (module M00012, partly present)
Step 1: Acetyl-CoA + Oxaloacetate <=> Citrate. Citrate + CoA <=> Acetyl-CoA + H2O + Oxaloacetate (R00351, EC 2.3.3.1, 2.3.3.5). Catalysed by citrate synthase: gltA (PA1580); 2-methylcitrate synthase: prpC (PA0795).
Step 2: Citrate <=> cis-Aconitate. Citrate <=> cis-Aconitate + H2O (R01325, EC 4.2.1.3). Catalysed by aconitate hydratase: acnA (PA1562); aconitate hydratase 2 / 2-methylisocitrate dehydratase: acnB (PA1787).
Step 3: cis-Aconitate <=> Isocitrate. Isocitrate <=> cis-Aconitate + H2O (R01900, EC 4.2.1.3). Catalysed by aconitate hydratase: acnA; aconitate hydratase 2 / 2-methylisocitrate dehydratase: acnB.
Step 4: Isocitrate <=> Glyoxylate. Isocitrate <=> Succinate + Glyoxylate (R00479, EC 4.1.3.1). Catalysed by isocitrate/methylisocitrate lyase: aceA (PA2634).
Step 5: Acetyl-CoA + Glyoxylate <=> (S)-Malate. (S)-Malate + CoA <=> Acetyl-CoA + H2O + Glyoxylate (R00472, EC 2.3.3.9). Catalysed by malate synthase: glcB (PA0482).
Step 6: (S)-Malate <=> Oxaloacetate. Reaction R00342. No gene is listed for this step.

## Trehalose biosynthesis, D-glucose-1P => trehalose (module M00565, partly present)
Step 1: D-Glucose 1-phosphate <=> ADP-glucose. Reaction R00948. No gene is listed for this step.
Step 2: ADP-glucose <=> Amylose. ADP-glucose + Amylose <=> ADP + Amylose (R02421, EC 2.4.1.21). Catalysed by starch synthase: PA2165.
Step 3: Amylose <=> Starch (R02110, EC 2.4.1.18). Catalysed by 1,4-alpha-glucan branching enzyme: glgB (PA2153).
Step 4: Starch <=> Maltodextrin. Starch + n H2O <=> (n+1) Maltodextrin (R11261, EC 3.2.1.68). Catalysed by isoamylase: PA2160.
Step 5: Maltodextrin <=> 1-alpha-D-[(1->4)-alpha-D-Glucosyl](n-1)-alpha-D-glucopyranoside (R01824, EC 5.4.99.15). Catalysed by (1->4)-alpha-D-glucan 1-alpha-D-glucosylmutase: PA2162.
Step 6: 1-alpha-D-[(1->4)-alpha-D-Glucosyl](n-1)-alpha-D-glucopyranoside <=> alpha,alpha-Trehalose. 1-alpha-D-[(1->4)-alpha-D-Glucosyl](n-1)-alpha-D-glucopyranoside + H2O <=> alpha,alpha-Trehalose + Maltodextrin (R11256, EC 3.2.1.141). Catalysed by maltooligosyltrehalose trehalohydrolase: PA2164.

## Ornithine-ammonia cycle (module M00978, partly present)
Step 1: Ammonia <=> L-Glutamine. ATP + L-Glutamate + Ammonia <=> ADP + Orthophosphate + L-Glutamine (R00253, EC 6.3.1.2). Catalysed by glutamine synthetase: spuI (PA0296), spuB (PA0298), PA1566, PA2040, PA3356, glnA (PA5119), PA5508, PA5522.
Step 2: L-Glutamine <=> Carbamoyl phosphate. 2 ATP + L-Glutamine + HCO3- + H2O <=> 2 ADP + Orthophosphate + L-Glutamate + Carbamoyl phosphate (R00575, EC 6.3.5.5). Catalysed by carbamoyl-phosphate synthase large subunit: carB (PA4756); carbamoyl-phosphate synthase small subunit: carA (PA4758).
Step 3: Carbamoyl phosphate <=> L-Citrulline. Carbamoyl phosphate + L-Ornithine <=> Orthophosphate + L-Citrulline (R01398, EC 2.1.3.3). Catalysed by ornithine carbamoyltransferase: argF (PA3537), arcB (PA5172).
Step 4: L-Citrulline <=> N-(L-Arginino)succinate. ATP + L-Citrulline + L-Aspartate <=> AMP + Diphosphate + N-(L-Arginino)succinate (R01954, EC 6.3.4.5). Catalysed by argininosuccinate synthase: argG (PA3525).
Step 5: N-(L-Arginino)succinate <=> L-Arginine. N-(L-Arginino)succinate <=> Fumarate + L-Arginine (R01086, EC 4.3.2.1). Catalysed by argininosuccinate lyase: argH (PA5263).
Step 6: L-Arginine <=> CO2 + Ammonia. Reaction R13308. No gene is listed for this step.

## C10-C20 isoprenoid biosynthesis, bacteria (module M00364, partly present)
Step 1: Dimethylallyl diphosphate + Isopentenyl diphosphate <=> Geranyl diphosphate. Dimethylallyl diphosphate + Isopentenyl diphosphate <=> Diphosphate + Geranyl diphosphate (R01658, EC 2.5.1.1). Catalysed by geranylgeranyl diphosphate synthase, type II: ispA (PA4043).
Step 2: Geranyl diphosphate + Isopentenyl diphosphate <=> trans,trans-Farnesyl diphosphate. Geranyl diphosphate + Isopentenyl diphosphate <=> Diphosphate + trans,trans-Farnesyl diphosphate (R02003, EC 2.5.1.10). Catalysed by geranylgeranyl diphosphate synthase, type II: ispA.
Step 3: trans,trans-Farnesyl diphosphate + Isopentenyl diphosphate <=> Geranylgeranyl diphosphate. trans,trans-Farnesyl diphosphate + Isopentenyl diphosphate <=> Diphosphate + Geranylgeranyl diphosphate (R02061, EC 2.5.1.29). Catalysed by geranylgeranyl diphosphate synthase, type II: ispA.

## Further reactions
  3-Oxo-OPC8-CoA <=> OPC6-CoA. OPC6-CoA + Acetyl-CoA <=> CoA + 3-Oxo-OPC8-CoA (R07891, EC 2.3.1.16). Catalysed by acetyl-CoA acyltransferase: PA2940, foaB (PA3013), PA3454.
  3-Oxo-OPC6-CoA <=> OPC4-CoA. OPC4-CoA + Acetyl-CoA <=> CoA + 3-Oxo-OPC6-CoA (R07895, EC 2.3.1.16). Catalysed by acetyl-CoA acyltransferase: PA2940, foaB, PA3454.
  3-Oxo-OPC4-CoA <=> (+)-7-Isojasmonic acid CoA. (+)-7-Isojasmonic acid CoA + Acetyl-CoA <=> CoA + 3-Oxo-OPC4-CoA (R07899, EC 2.3.1.16). Catalysed by acetyl-CoA acyltransferase: PA2940, foaB, PA3454.
  Acetyl-CoA <=> Acetoacetyl-CoA. 2 Acetyl-CoA <=> CoA + Acetoacetyl-CoA (R00238, EC 2.3.1.16, 2.3.1.9). Catalysed by acetyl-CoA C-acetyltransferase: PA1736, atoB (PA2001), PA2553, PA3589, PA3925, PA4785; acetyl-CoA acyltransferase: PA2940, foaB, PA3454.
  trans-Anhydromevalonate 5-phosphate <=> Isopentenyl phosphate. trans-Anhydromevalonate 5-phosphate <=> Isopentenyl phosphate + CO2 (R12895, EC 4.1.1.126). Catalysed by flavin prenyltransferase: PA4019.
  Chorismate <=> Isochorismate (R01717, EC 5.4.4.2). Catalysed by salicylate biosynthesis isochorismate synthase: pchA (PA4231).
  1,4-Dihydroxy-2-naphthoyl-CoA <=> 1,4-Dihydroxy-2-naphthoate. 1,4-Dihydroxy-2-naphthoyl-CoA + H2O <=> 1,4-Dihydroxy-2-naphthoate + CoA (R07262, EC 3.1.2.28). Catalysed by 1,4-dihydroxy-2-naphthoyl-CoA hydrolase: PA1618.
  2-Phosphoglycolate <=> Glycolate. 2-Phosphoglycolate + H2O <=> Glycolate + Orthophosphate (R01334, EC 3.1.3.18). Catalysed by phosphoglycolate phosphatase: PA0065, PA0608, PA2974.
  Glycolate + Oxygen <=> Glyoxylate + Hydrogen peroxide (R00475, EC 1.1.3.15). Catalysed by glycolate dehydrogenase FAD-linked subunit: glcD (PA5355); glycolate dehydrogenase FAD-binding subunit: glcE (PA5354); glycolate dehydrogenase iron-sulfur subunit: glcF (PA5353).
  Hydrogen peroxide <=> Oxygen. 2 Hydrogen peroxide <=> Oxygen + 2 H2O (R00009, EC 1.11.1.6). Catalysed by catalase: katE (PA2147), katA (PA4236), katB (PA4613).
  Glyoxylate + L-Glutamate <=> 2-Oxoglutarate + Glycine. Glycine + 2-Oxoglutarate <=> Glyoxylate + L-Glutamate (R00372, EC 2.6.1.-). Catalysed by 2-aminoadipate transaminase: PA1654.
  Glycine <=> L-Serine. 5,10-Methylenetetrahydrofolate + Glycine + H2O <=> Tetrahydrofolate + L-Serine (R00945, EC 2.1.2.1). Catalysed by glycine hydroxymethyltransferase: glyA2 (PA2444), glyA3 (PA4602), glyA1 (PA5415).
  Hydroxypyruvate <=> D-Glycerate. D-Glycerate + NAD+ <=> Hydroxypyruvate + NADH + H+ (R01388, EC 1.1.1.29, 1.1.1.81). Catalysed by glycerate dehydrogenase: hprA (PA4626); glyoxylate/hydroxypyruvate/2-ketogluconate reductase: PA3896.
  Hydroxypyruvate <=> D-Glycerate. D-Glycerate + NADP+ <=> Hydroxypyruvate + NADPH + H+ (R01392, EC 1.1.1.79, 1.1.1.81). Catalysed by glyoxylate/hydroxypyruvate/2-ketogluconate reductase: PA3896.
  Glycine <=> Ammonia. Glycine + Tetrahydrofolate + NAD+ <=> 5,10-Methylenetetrahydrofolate + Ammonia + CO2 + NADH + H+ (R01221, EC 1.4.1.27). Catalysed by glycine cleavage system P protein (glycine dehydrogenase): gcvP2 (PA2445), gcvP1 (PA5213); dihydrolipoyl dehydrogenase: lpdG (PA1587), lpdV (PA2250), lpd3 (PA4829); glycine cleavage system T protein (aminomethyltransferase): gcvT2 (PA2442), gcvT1 (PA5215); glycine cleavage system H protein: gcvH2 (PA2446), PA4796, gcvH1 (PA5214).
  Demethylmenaquinol <=> Menaquinol. Demethylmenaquinol + S-Adenosyl-L-methionine <=> Menaquinol + S-Adenosyl-L-homocysteine (R09736, EC 2.1.1.163). Catalysed by demethylmenaquinone methyltransferase / 2-methoxy-6-polyprenyl-1,4-benzoquinol methylase: ubiE.
  3,4-Dihydroxy-L-phenylalanine <=> 4,5-seco-Dopa. 3,4-Dihydroxy-L-phenylalanine + Oxygen <=> 4,5-seco-Dopa (R08836, EC 1.13.11.-). Catalysed by 4,5-DOPA dioxygenase extradiol: PA2839.
  D-Fructose 6-phosphate <=> D-Mannose 6-phosphate. D-Mannose 6-phosphate <=> D-Fructose 6-phosphate (R00772, EC 5.3.1.8). Catalysed by mannose-1-phosphate guanylyltransferase / mannose-6-phosphate isomerase: pslB (PA2232), algA (PA3551), wbpW (PA5452).
  D-Mannose 6-phosphate <=> D-Mannose 1-phosphate (R01818, EC 5.4.2.8). Catalysed by phosphomannomutase / phosphoglucomutase: algC (PA5322).
  D-Mannose 1-phosphate <=> GDP-mannose. GTP + D-Mannose 1-phosphate <=> Diphosphate + GDP-mannose (R00885, EC 2.7.7.13). Catalysed by mannose-1-phosphate guanylyltransferase / mannose-6-phosphate isomerase: pslB, algA, wbpW.
  Anthraniloyl-CoA <=> 2-Methylquinolin-4-ol. Anthraniloyl-CoA + 2 Malonyl-CoA <=> 2-Methylquinolin-4-ol + 3 CO2 + 3 CoA (R12049, EC 2.3.1.-). Catalysed by acyl carrier protein: PA1869, acpP (PA2966), PA3334.
  Indoleglycerol phosphate <=> Indole. Indoleglycerol phosphate <=> Indole + D-Glyceraldehyde 3-phosphate (R02340, EC 4.2.1.20). Catalysed by tryptophan synthase alpha chain: trpA; tryptophan synthase beta chain: trpB.
  L-Methionine <=> S-Adenosyl-L-methionine. Orthophosphate + Diphosphate + S-Adenosyl-L-methionine <=> ATP + L-Methionine + H2O (R00177, EC 2.5.1.6). Catalysed by S-adenosylmethionine synthetase: metK (PA0546).
  L-4-Hydroxyphenylglycine + L-Arginine + L-Serine <=> Nocardicin G. 5 ATP + 3 L-4-Hydroxyphenylglycine + L-Arginine + L-Serine + H2O <=> 5 AMP + 5 Diphosphate + Nocardicin G + L-4-Hydroxyphenylglycyl-L-arginine (R10880). Catalysed by MbtH protein: PA2412.
  Prephenate <=> L-Arogenate. Oxaloacetate + L-Arogenate <=> L-Aspartate + Prephenate (R01731, EC 2.6.1.57). Catalysed by aromatic-amino-acid transaminase: phhC, PA3139.
  Siroheme <=> 12,18-Didecarboxysiroheme. Siroheme <=> 12,18-Didecarboxysiroheme + 2 CO2 (R12000, EC 4.1.1.111). Catalysed by siroheme decarboxylase: PA0512, PA0513, nirL (PA0514), PA0515.
  L-Arogenate <=> L-Phenylalanine. L-Arogenate <=> L-Phenylalanine + H2O + CO2 (R00691, EC 4.2.1.51, 4.2.1.91). Catalysed by cyclohexadienyl dehydratase: pheC; chorismate mutase / prephenate dehydratase: pheA.
  3-Dehydroshikimate <=> 3,4-Dihydroxybenzoate. 3-Dehydroshikimate <=> 3,4-Dihydroxybenzoate + H2O (R01627, EC 4.2.1.118). Catalysed by 3-dehydroshikimate dehydratase: PA0242.
  L-Glutamate + L-Cysteine => gamma-L-Glutamyl-L-cysteine. ATP + L-Glutamate + L-Cysteine <=> ADP + Orthophosphate + gamma-L-Glutamyl-L-cysteine (R00894, EC 6.3.2.2). Catalysed by glutamate---cysteine ligase: gshA (PA5203).
  trans,trans-Farnesyl diphosphate <=> di-trans,poly-cis-Undecaprenyl diphosphate. trans,trans-Farnesyl diphosphate + 8 Isopentenyl diphosphate <=> di-trans,poly-cis-Undecaprenyl diphosphate + 8 Diphosphate (R06447, EC 2.5.1.31). Catalysed by undecaprenyl diphosphate synthase: uppS (PA3652).
  trans,trans-Farnesyl diphosphate <=> all-trans-Octaprenyl diphosphate. trans,trans-Farnesyl diphosphate + 5 Isopentenyl diphosphate <=> all-trans-Octaprenyl diphosphate + 5 Diphosphate (R09248, EC 2.5.1.90). Catalysed by octaprenyl-diphosphate synthase: ispB (PA4569).
  Acyl-carrier protein + Malonyl-CoA <=> Malonyl-[acyl-carrier protein]. Malonyl-CoA + Acyl-carrier protein <=> CoA + Malonyl-[acyl-carrier protein] (R01626, EC 2.3.1.39). Catalysed by [acyl-carrier-protein] S-malonyltransferase: fabD (PA2968).
  Acetyl-CoA <=> Malonyl-CoA. ATP + Acetyl-CoA + HCO3- <=> ADP + Orthophosphate + Malonyl-CoA (R00742, EC 6.4.1.2). Catalysed by acetyl-CoA carboxylase, biotin carboxylase subunit: PA0494, accC (PA4848); acetyl-CoA carboxylase carboxyl transferase subunit alpha: accA (PA3639); acetyl-CoA carboxylase carboxyl transferase subunit beta: accD (PA3112); acetyl-CoA carboxylase biotin carboxyl carrier protein: PA0493, accB (PA4847).
  Acetaldehyde <=> Acetate. Acetaldehyde + NAD+ + H2O <=> Acetate + NADH + H+ (R00710, EC 1.2.1.3). Catalysed by aldehyde dehydrogenase (NAD+): PA1027, PA4899; alcohol / (R,R)-butanediol / aldehyde dehydrogenase: PA2119.
  Acetate <=> Acetyl-CoA. ATP + Acetate + CoA <=> AMP + Diphosphate + Acetyl-CoA (R00235, EC 6.2.1.1). Catalysed by acetyl-CoA synthetase: acsA (PA0887), PA2555, acsB (PA4733).
  Propanoyl-CoA + Acetyl-CoA <=> 2-Methylacetoacetyl-CoA. Propanoyl-CoA + Acetyl-CoA <=> CoA + 2-Methylacetoacetyl-CoA (R00927, EC 2.3.1.16). Catalysed by acetyl-CoA acyltransferase: PA2940, foaB, PA3454.
  cis-beta-D-Glucosyl-2-hydroxycinnamate <=> cis-2-Hydroxycinnamate. cis-beta-D-Glucosyl-2-hydroxycinnamate + H2O <=> cis-2-Hydroxycinnamate + D-Glucose (R04998, EC 3.2.1.21). Catalysed by beta-glucosidase: bglX (PA1726).
  Acetaldehyde <=> Acetate. Acetaldehyde + NADP+ + H2O <=> Acetate + NADPH + H+ (R00711, EC 1.2.1.-). Catalysed by aldehyde dehydrogenase: exaC (PA1984), PA4022.
  Malonyl-CoA <=> Dodecanoyl-[acyl-carrier protein]. Malonyl-CoA + Acetyl-CoA <=> Dodecanoyl-[acyl-carrier protein] (R11671). Catalysed by 3-oxoacyl-[acyl-carrier protein] reductase: PA0182, PA1470, fabG (PA2967), PA4089, speA (PA4389), PA4786, PA5524; enoyl-[acyl-carrier protein] reductase I: fabI (PA1806); [acyl-carrier-protein] S-malonyltransferase: fabD.
  4-Hydroxybenzoyl-CoA <=> 4-Hydroxybenzoate. 4-Hydroxybenzoyl-CoA + H2O <=> 4-Hydroxybenzoate + CoA (R01301, EC 3.1.2.23). Catalysed by 4-hydroxybenzoyl-CoA thioesterase: PA0968.
  L-Aspartate <=> Oxaloacetate. L-Aspartate + 2-Oxoglutarate <=> Oxaloacetate + L-Glutamate (R00355, EC 2.6.1.1). Catalysed by aspartate aminotransferase: phhC.
  Oxaloacetate <=> Phosphoenolpyruvate. ATP + Oxaloacetate <=> ADP + Phosphoenolpyruvate + CO2 (R00341, EC 4.1.1.49). Catalysed by phosphoenolpyruvate carboxykinase (ATP): pckA (PA5192).
  Pyruvate <=> Phosphoenolpyruvate. ATP + Pyruvate + H2O <=> AMP + Phosphoenolpyruvate + Orthophosphate (R00199, EC 2.7.9.2). Catalysed by pyruvate, water dikinase: ppsA (PA1770).
  Pyruvate <=> Phosphoenolpyruvate. ATP + Pyruvate <=> ADP + Phosphoenolpyruvate (R00200, EC 2.7.1.40). Catalysed by pyruvate kinase: pykF (PA1498), pykA (PA4329).
  Pyruvate <=> Acetyl-CoA. Pyruvate + CoA + NAD+ <=> Acetyl-CoA + CO2 + NADH + H+ (R00209, EC 1.2.1.104). Catalysed by pyruvate dehydrogenase E1 component: aceE (PA5015); dihydrolipoyl dehydrogenase: lpdG, lpdV, lpd3; pyruvate dehydrogenase E2 component (dihydrolipoyllysine-residue acetyltransferase): PA4152, aceF (PA5016).
  4-Coumarate <=> 4-Hydroxystyrene. 4-Coumarate <=> 4-Hydroxystyrene + CO2 (R02952, EC 4.1.1.102). Catalysed by flavin prenyltransferase: PA4019.
  Dopamine <=> 3,4-Dihydroxyphenylacetaldehyde. Dopamine + H2O + Oxygen <=> 3,4-Dihydroxyphenylacetaldehyde + Ammonia + Hydrogen peroxide (R04300, EC 1.4.3.4). Catalysed by monoamine oxidase: PA0421.
  L-Tyrosine <=> 3-(4-Hydroxyphenyl)pyruvate. L-Tyrosine + 2-Oxoglutarate <=> 3-(4-Hydroxyphenyl)pyruvate + L-Glutamate (R00734, EC 2.6.1.1, 2.6.1.57, 2.6.1.9). Catalysed by aspartate aminotransferase: phhC; histidinol-phosphate aminotransferase: PA2531, hisC2, hisC1; aromatic-amino-acid transaminase: phhC, PA3139.
  Dimethylallyl diphosphate <=> tRNA containing 6-isopentenyladenosine. Dimethylallyl diphosphate + tRNA adenine <=> Diphosphate + tRNA containing 6-isopentenyladenosine (R01122, EC 2.5.1.75). Catalysed by tRNA dimethylallyltransferase: miaA (PA4945).
  Dimethylallyl diphosphate <=> 1-Hydroxy-2-methyl-2-butenyl 4-diphosphate. Dimethylallyl diphosphate + 2 Oxidized ferredoxin + H2O <=> 1-Hydroxy-2-methyl-2-butenyl 4-diphosphate + 2 Reduced ferredoxin + 2 H+ (R08210, EC 1.17.7.4). Catalysed by 4-hydroxy-3-methylbut-2-en-1-yl diphosphate reductase: lytB.
  Menaquinone <=> Menaquinol. Menaquinone + H+ + NADH <=> Menaquinol + NAD+ (R02964, EC 1.6.5.2). Catalysed by NAD(P)H dehydrogenase (quinone): PA0853, PA1224, PA1225, PA4975; NAD(P)H dehydrogenase (quinone): wrbA (PA0949).
  (1R,6R)-1,4,5,5a,6,9-Hexahydrophenazine-1,6-dicarboxylate <=> (1R,10aS)-1,4,10,10a-Tetrahydrophenazine-1,6-dicarboxylate. (1R,6R)-1,4,5,5a,6,9-Hexahydrophenazine-1,6-dicarboxylate + Oxygen <=> (1R,10aS)-1,4,10,10a-Tetrahydrophenazine-1,6-dicarboxylate + Hydrogen peroxide (R11489, EC 1.10.3.16). Catalysed by dihydrophenazinedicarboxylate synthase: phzG2, phzG1.
  (1R,10aS)-1,4,10,10a-Tetrahydrophenazine-1,6-dicarboxylate <=> (5aS)-5,5a-Dihydrophenazine-1,6-dicarboxylate. (1R,10aS)-1,4,10,10a-Tetrahydrophenazine-1,6-dicarboxylate + Oxygen <=> (5aS)-5,5a-Dihydrophenazine-1,6-dicarboxylate + Hydrogen peroxide (R11490, EC 1.10.3.16). Catalysed by dihydrophenazinedicarboxylate synthase: phzG2, phzG1.
  Phenazine-1-carboxylate <=> 1-Hydroxyphenazine. Phenazine-1-carboxylate + NADH + Oxygen + H+ <=> 1-Hydroxyphenazine + NAD+ + CO2 + H2O (R11578, EC 1.14.13.218). Catalysed by 5-methylphenazine-1-carboxylate 1-monooxygenase: phzS.
  2,3-Dihydroxybenzoate <=> Enterochelin. 6 ATP + 3 2,3-Dihydroxybenzoate + 3 L-Serine <=> Enterochelin + 6 AMP + 6 Diphosphate (R07644, EC 6.3.2.14). Catalysed by enterobactin synthetase component D / holo-[acyl-carrier protein] synthase: pcpS (PA1165).
  Isochorismate <=> Salicylate. Isochorismate <=> Salicylate + Pyruvate (R06602, EC 4.2.99.21). Catalysed by isochorismate pyruvate lyase: pchB (PA4230).
  Phylloquinol <=> Phylloquinone. Phylloquinone + NADH + H+ <=> Phylloquinol + NAD+ (R03816, EC 1.6.5.2). Catalysed by NAD(P)H dehydrogenase (quinone): PA0853, PA1224, PA1225, PA4975; NAD(P)H dehydrogenase (quinone): wrbA.
  Diacetyl <=> (S)-Acetoin. Diacetyl + NADH + H+ <=> (S)-Acetoin + NAD+ (R09078, EC 1.1.1.304). Catalysed by meso-butanediol dehydrogenase / (S,S)-butanediol dehydrogenase / diacetyl reductase: PA4148.
  L-Valine <=> 3-Methyl-2-oxobutanoic acid. L-Valine + Pyruvate <=> 3-Methyl-2-oxobutanoic acid + L-Alanine (R01215, EC 2.6.1.66). Catalysed by alanine-synthesizing transaminase: PA2828.
  L-Valine <=> 3-Methyl-2-oxobutanoic acid. L-Valine + H2O + NAD+ <=> 3-Methyl-2-oxobutanoic acid + Ammonia + NADH + H+ (R01434, EC 1.4.1.9). Catalysed by leucine dehydrogenase: ldh (PA3418).
  L-Isoleucine <=> (S)-3-Methyl-2-oxopentanoic acid. L-Isoleucine + NAD+ + H2O <=> (S)-3-Methyl-2-oxopentanoic acid + Ammonia + NADH + H+ (R02196, EC 1.4.1.9). Catalysed by leucine dehydrogenase: ldh.
  2-Oxoglutarate <=> Succinyl-CoA. 2-Oxoglutarate + CoA + NAD+ <=> Succinyl-CoA + CO2 + NADH + H+ (R08549, EC 1.2.1.105). Catalysed by 2-oxoglutarate dehydrogenase E1 component: sucA (PA1585); dihydrolipoyl dehydrogenase: lpdG, lpdV, lpd3; 2-oxoglutarate dehydrogenase E2 component (dihydrolipoamide succinyltransferase): sucB (PA1586).
  L-Glutamate <=> 2-Oxoglutarate. 2 L-Glutamate + NADP+ <=> L-Glutamine + 2-Oxoglutarate + NADPH + H+ (R00114, EC 1.4.1.13). Catalysed by glutamate synthase (NADPH) large chain: gltB (PA5036); glutamate synthase (NADPH) small chain: gltD (PA5035).
  L-Glutamate <=> L-Glutamyl 5-phosphate. ATP + L-Glutamate <=> ADP + L-Glutamyl 5-phosphate (R00239, EC 2.7.2.11). Catalysed by glutamate 5-kinase: proB (PA4565).
  L-Glutamate <=> N-Acetyl-L-glutamate. Acetyl-CoA + L-Glutamate <=> CoA + N-Acetyl-L-glutamate (R00259, EC 2.3.1.1). Catalysed by glutamate N-acetyltransferase / amino-acid N-acetyltransferase: argJ (PA4402); amino-acid N-acetyltransferase: argA (PA5204); N-acetylglutamate synthase: PA4534.
  N-Acetyl-L-glutamate <=> N-Acetyl-L-glutamate 5-phosphate. ATP + N-Acetyl-L-glutamate <=> ADP + N-Acetyl-L-glutamate 5-phosphate (R02649, EC 2.7.2.8). Catalysed by acetylglutamate kinase: argB (PA5323).
  L-Glutamate + L-Aspartate 4-semialdehyde <=> 2-Oxoglutarate + L-2,4-Diaminobutanoate (R06977, EC 2.6.1.76). Catalysed by diaminobutyrate-2-oxoglutarate transaminase: pvdH (PA2413).
  Uroporphyrinogen I <=> Coproporphyrinogen I. Uroporphyrinogen I <=> Coproporphyrinogen I + 4 CO2 (R04972, EC 4.1.1.37). Catalysed by uroporphyrinogen decarboxylase: hemE.
  Protoporphyrin <=> Magnesium protoporphyrin. ATP + Protoporphyrin + Magnesium cation + H2O <=> ADP + Orthophosphate + Magnesium protoporphyrin + 2 H+ (R03877, EC 6.6.1.1). Catalysed by magnesium chelatase subunit I: PA2942.
  Heme <=> Heme O. Heme + H2O + trans,trans-Farnesyl diphosphate <=> Heme O + Diphosphate (R07411, EC 2.5.1.141). Catalysed by heme o synthase: PA0113, cyoE (PA1321).
  Heme O <=> Heme A. Heme O + H2O + 2 Acceptor <=> Heme A + 2 Reduced acceptor (R07412, EC 1.17.99.9). Catalysed by heme a synthase: PA0112.
  Heme <=> Biliverdin-IX-delta. Heme + 3 Reduced acceptor + 3 Oxygen <=> Biliverdin-IX-delta + CO + Fe2+ + 3 Acceptor + 3 H2O (R11816, EC 1.14.99.58). Catalysed by heme oxygenase (biliverdin-IX-beta and delta-forming): hemO (PA0672); heme oxygenase (biliverdin-IX-beta and delta-forming): PA4388.
  3-Phospho-D-glycerate <=> 3-Phospho-D-glyceroyl phosphate. ATP + 3-Phospho-D-glycerate <=> ADP + 3-Phospho-D-glyceroyl phosphate (R01512, EC 2.7.2.3). Catalysed by phosphoglycerate kinase: pgk (PA0552).
  3-Phospho-D-glycerate <=> 3-Phosphonooxypyruvate. 3-Phospho-D-glycerate + NAD+ <=> 3-Phosphonooxypyruvate + NADH + H+ (R01513, EC 1.1.1.95). Catalysed by D-3-phosphoglycerate dehydrogenase / 2-oxoglutarate reductase: serA (PA0316).
  Glycine <=> Hydrogen cyanide. Glycine + 2 Acceptor <=> Hydrogen cyanide + CO2 + 2 Reduced acceptor (R05704, EC 1.4.99.5). Catalysed by hydrogen cyanide synthase HcnA: hcnA (PA2193); hydrogen cyanide synthase HcnB: hcnB (PA2194); hydrogen cyanide synthase HcnC: hcnC (PA2195).
  L-Serine <=> Pyruvate. L-Serine <=> Pyruvate + Ammonia (R00220, EC 4.3.1.17, 4.3.1.19). Catalysed by L-serine dehydratase: sdaA (PA2443), sdaB (PA5379); threonine dehydratase: ilvA1 (PA0331), PA0851, ilvA2 (PA1326).
  L-Serine <=> O-Phospho-L-serine. O-Phospho-L-serine + H2O <=> L-Serine + Orthophosphate (R00582, EC 3.1.3.3). Catalysed by phosphoserine phosphatase: PA4960; phosphoserine / homoserine phosphotransferase: thrH.
  O-Phospho-L-serine <=> 3-Phosphonooxypyruvate. O-Phospho-L-serine + 2-Oxoglutarate <=> 3-Phosphonooxypyruvate + L-Glutamate (R04173, EC 2.6.1.52). Catalysed by phosphoserine aminotransferase: serC (PA3167).
  L-Serine <=> L-Cysteine. L-Serine + Hydrogen sulfide <=> L-Cysteine + H2O (R00891, EC 4.2.1.22). Catalysed by cystathionine beta-synthase: PA0399.
  L-Serine <=> L-Cystathionine. L-Serine + L-Homocysteine <=> L-Cystathionine + H2O (R01290, EC 4.2.1.22). Catalysed by cystathionine beta-synthase: PA0399.
  L-Cystathionine <=> L-Cysteine. L-Cystathionine + H2O <=> L-Cysteine + Ammonia + 2-Oxobutanoate (R01001, EC 4.4.1.1). Catalysed by cystathionine gamma-lyase: PA0400.
  L-Homocysteine <=> L-Methionine. 5-Methyltetrahydrofolate + L-Homocysteine <=> Tetrahydrofolate + L-Methionine (R00946, EC 2.1.1.13). Catalysed by 5-methyltetrahydrofolate--homocysteine methyltransferase: metH (PA1843).
  2-(2'-Methylthio)ethylmalic acid <=> 3-(2'-Methylthio)ethylmalic acid (R08620, EC 4.2.1.170). Catalysed by 3-isopropylmalate/(R)-2-methylmalate dehydratase large subunit: leuC.
  2-Oxo-5-methylthiopentanoic acid <=> Homomethionine. 2-Oxo-5-methylthiopentanoic acid + L-Amino acid <=> Homomethionine + 2-Oxo acid (R08622, EC 2.6.1.-). Catalysed by branched-chain amino acid aminotransferase: ilvE.
  L-Homocysteine <=> L-Methionine. 5-Methyltetrahydropteroyltri-L-glutamate + L-Homocysteine <=> Tetrahydropteroyltri-L-glutamate + L-Methionine (R04405, EC 2.1.1.14). Catalysed by 5-methyltetrahydropteroyltriglutamate--homocysteine methyltransferase: metE (PA1927).
  D-Glycerate <=> 2-Phospho-D-glycerate. D-Glycerate + ATP <=> 2-Phospho-D-glycerate + ADP (R08572, EC 2.7.1.165). Catalysed by glycerate 2-kinase: PA1052; glycerate 2-kinase: PA1499.
  2-Phospho-D-glycerate <=> Phosphoenolpyruvate. 2-Phospho-D-glycerate <=> Phosphoenolpyruvate + H2O (R00658, EC 4.2.1.11). Catalysed by enolase 1/2/3: eno (PA3635).
  2-Phospho-D-glycerate <=> 3-Phospho-D-glycerate (R01518, EC 5.4.2.12). Catalysed by 2,3-bisphosphoglycerate-independent phosphoglycerate mutase: pgm (PA5131).
  Ammonia <=> Carbamoyl phosphate. ATP + Ammonia + HCO3- <=> ADP + Carbamoyl phosphate + H2O (R00150, EC 2.7.2.2). Catalysed by carbamate kinase: arcC (PA5173).
  Ammonia <=> L-Glutamine. L-Glutamine + H2O <=> L-Glutamate + Ammonia (R00256, EC 3.5.1.2, 3.5.1.38, 6.3.5.5). Catalysed by glutaminase: PA1638; carbamoyl-phosphate synthase large subunit: carB; carbamoyl-phosphate synthase small subunit: carA; glutamin-(asparagin-)ase: ansB (PA1337).
  L-Proline <=> (S)-1-Pyrroline-5-carboxylate. L-Proline + NAD+ <=> (S)-1-Pyrroline-5-carboxylate + NADH + H+ (R01248, EC 1.5.1.2). Catalysed by pyrroline-5-carboxylate reductase: proC (PA0393).
  L-Proline <=> (S)-1-Pyrroline-5-carboxylate. L-Proline + NADP+ <=> (S)-1-Pyrroline-5-carboxylate + NADPH + H+ (R01251, EC 1.5.1.2). Catalysed by pyrroline-5-carboxylate reductase: proC.
  L-Proline <=> (S)-1-Pyrroline-5-carboxylate. L-Proline + Quinone <=> (S)-1-Pyrroline-5-carboxylate + Hydroquinone (R01253, EC 1.5.5.2). Catalysed by RHH-type transcriptional regulator, proline utilization regulon repressor / proline dehydrogenase / delta 1-pyrroline-5-carboxylate dehydrogenase: putA (PA0782).
  ATP + Glycerol <=> ADP + sn-Glycerol 3-phosphate (R00847, EC 2.7.1.30). Catalysed by glycerol kinase: PA1487, PA3579, glpK (PA3582).
  Links D-Glyceraldehyde and D-Glycerate. D-Glyceraldehyde + NAD+ + H2O <=> D-Glycerate + NADH + H+ (R01752, EC 1.2.1.3). Catalysed by aldehyde dehydrogenase (NAD+): PA1027, PA4899.
  Links Triacylglycerol and 1,2-Diacyl-sn-glycerol. Triacylglycerol + H2O <=> 1,2-Diacyl-sn-glycerol + Fatty acid (R02250, EC 3.1.1.3). Catalysed by triacylglycerol lipase: lipA (PA2862), lipC (PA4813).
  CDP-diacylglycerol <=> Phosphatidylserine. CDP-diacylglycerol + L-Serine <=> CMP + Phosphatidylserine (R01800, EC 2.7.8.8). Catalysed by CDP-diacylglycerol---serine O-phosphatidyltransferase: pssA (PA4693).
